E. coli pgi16h (JBEI/jqmm): Folate Metabolism
Organism: Escherichia coli str. K-12 substr. MG1655
6 reactions and 8 genes.

- Glycolaldehyde + H2O + NAD+ => Glycolate + 2 H + Nicotinamide adenine dinucleotide reduced in the cytosol. Glycolaldehyde dehydrogenase (EC 1.2.1.21), encoded by aldA [b1415].
- 10 Formyltetrahydrofolate + H2O => Formate + H + 5 6 7 8 Tetrahydrofolate in the cytosol. Formyltetrahydrofolate deformylase (EC 3.5.1.10), encoded by purU [b1232].
- Glycine + NAD+ + 5 6 7 8 Tetrahydrofolate => CO2 + 5 10 Methylenetetrahydrofolate + Nicotinamide adenine dinucleotide reduced + Ammonium in the cytosol. Glycine Cleavage System (EC 1.4.4.2, 1.8.1.4, 2.1.2.10), encoded by gcvH [b2904] and gcvP [b2903] and gcvT [b2905] and lpd [b0116].
- 5 10 Methylenetetrahydrofolate + NADP+ <=> H + 5 10 Methenyltetrahydrofolate + Nicotinamide adenine dinucleotide phosphate reduced in the cytosol. Methylenetetrahydrofolate dehydrogenase (NADP) (EC 1.5.1.5), encoded by folD [b0529].
- H2O + 5 10 Methenyltetrahydrofolate <=> 10 Formyltetrahydrofolate in the cytosol. Methenyltetrahydrofolate cyclohydrolase (EC 1.5.1.15, 3.5.4.9), encoded by folD [b0529].
- H + 5 10 Methylenetetrahydrofolate + Nicotinamide adenine dinucleotide reduced => 5 Methyltetrahydrofolate + NAD+ in the cytosol. 5,10-methylenetetrahydrofolate reductase (NADH) (EC 1.5.1.20), encoded by metF [b3941].

Genes: purU, aldA, gcvH, gcvP, gcvT, lpd, folD, metF